Path2Models BMID000000142167: Aminoacyl-tRNA biosynthesis
Organism: Crinalium epipsammum PCC 9333
23 reactions and 25 genes.
The model assigns no subsystems; reactions are grouped by the KEGG pathway of their KEGG reaction, so a group may be only a fragment of its pathway. Arrows are two-way because the pipeline did not curate directions.

1. 10-Formyltetrahydrofolate:L-methionyl-tRNA N-formyltransferase, EC 2.1.2.9
   (6S)-5,6,7,8-tetrahydrofolate + N-formylmethionyl-tRNA(fMet) <=> 10-formyltetrahydrofolate(2-) + Met-tRNA(Met)  (intracellular)
   Genes: Cri9333_1670

2. L-Methionine:tRNAMet ligase (AMP-forming), EC 6.1.1.10
   H(+) + diphosphate(3-) + AMP + Met-tRNA(Met) <=> ATP + L-methionine zwitterion + tRNA(Met)  (intracellular)
   Genes: Cri9333_2592

3. L-Cysteine:tRNA(Cys) ligase (AMP-forming), EC 6.1.1.16
   H(+) + ATP + L-cysteine zwitterion + tRNA(Cys) <=> diphosphate(3-) + AMP + L-cysteinyl-tRNA(Cys)  (intracellular)
   Genes: Cri9333_1905

4. L-glutamate:tRNA(Glu) ligase (AMP-forming), EC 6.1.1.17, 6.1.1.24
   ATP + L-glutamate + tRNA(Glu) <=> diphosphate(3-) + AMP + L-glutamyl-tRNA(Glu)  (intracellular)
   Genes: Cri9333_4017

5. Glu-tRNA(Gln):L-glutamine amido-ligase(ADP-forming), EC 6.3.5.7
   H2O + ATP + L-glutamine zwitterion + L-glutamyl-tRNA(Glu) <=> 2 H(+) + ADP + L-glutamate + Gln-tRNA(Gln) + phosphate  (intracellular)
   Genes: Cri9333_3143 or Cri9333_3927 or Cri9333_4516

6. Asp-tRNA(Asn):L-glutamine amido-ligase (ADP-forming), EC 6.3.5.6
   H2O + ATP + L-glutamine zwitterion + L-aspartyl-tRNA(Asn) <=> 2 H(+) + ADP + L-glutamate + Asn-tRNA(Asn) + phosphate  (intracellular)
   Genes: Cri9333_3143 or Cri9333_3927 or Cri9333_4516

7. L-Asparagine:tRNA(Asn) ligase (AMP-forming), EC 6.1.1.22
   H(+) + diphosphate(3-) + AMP + Asn-tRNA(Asn) <=> L-asparagine zwitterion + ATP + tRNA(Asn)  (intracellular)
   Genes: Cri9333_1792

8. L-Isoleucine:tRNA(Ile) ligase (AMP-forming), EC 6.1.1.5
   H(+) + diphosphate(3-) + AMP + L-isoleucyl-tRNA(Ile) <=> L-isoleucine zwitterion + ATP + tRNA(Ile)  (intracellular)
   Genes: Cri9333_2180

9. L-Histidine:tRNA(His) ligase (AMP-forming), EC 6.1.1.21
   H(+) + diphosphate(3-) + AMP + L-histidyl-tRNA(His) <=> L-histidine zwitterion + ATP + tRNA(His)  (intracellular)
   Genes: Cri9333_3237

10. L-Phenylalanine:tRNA(Ala) ligase (AMP-forming), EC 6.1.1.20
   H(+) + diphosphate(3-) + AMP + L-phenylalanyl-tRNA(Phe) <=> ATP + tRNA(Phe) + L-phenylalanine  (intracellular)
   Genes: Cri9333_2018 or Cri9333_3790

11. L-Arginine:tRNA(Arg) ligase (AMP-forming), EC 6.1.1.19
   2 H(+) + diphosphate(3-) + AMP + Arg-tRNA(Arg) <=> ATP + L-argininium(1+) + tRNA(Arg)  (intracellular)
   Genes: Cri9333_4697

12. glycine:tRNA(Gly) ligase (AMP-forming), EC 6.1.1.14
   H(+) + diphosphate(3-) + AMP + glycyl-tRNA(Gly) <=> glycine + ATP + tRNA(Gly)  (intracellular)
   Genes: Cri9333_3931 or Cri9333_4292

13. L-Aspartate:tRNA(Asp) ligase (AMP-forming), EC 6.1.1.12, 6.1.1.23
   ATP + L-aspartate(1-) + tRNA(Asp) <=> diphosphate(3-) + AMP + L-aspartyl-tRNA(Asn)  (intracellular)
   Genes: Cri9333_0060

14. L-Serine:tRNA(Ser) ligase (AMP-forming), EC 6.1.1.11
   H(+) + diphosphate(3-) + AMP + L-seryl-tRNA(Ser) <=> ATP + L-serine + tRNA(Ser)  (intracellular)
   Genes: Cri9333_0205

15. L-serine:tRNASec ligase (AMP-forming), EC 6.1.1.11
   H(+) + ATP + L-serine + tRNA(Sec) <=> diphosphate(3-) + AMP + L-seryl-tRNA(Sec)  (intracellular)
   Genes: Cri9333_0205

16. L-Valine:tRNAVal ligase (AMP-forming), EC 6.1.1.9
   H(+) + diphosphate(3-) + AMP + L-valyl-tRNA(Val) <=> L-valine zwitterion + ATP + tRNA(Val)  (intracellular)
   Genes: Cri9333_0058

17. L-Alanine:tRNA(Ala) ligase (AMP-forming), EC 6.1.1.7
   H(+) + diphosphate(3-) + AMP + Ala-tRNA(Ala) <=> ATP + L-alanine zwitterion + tRNA(Ala)  (intracellular)
   Genes: Cri9333_2929

18. L-Lysine:tRNALys ligase (AMP-forming), EC 6.1.1.6
   H(+) + ATP + L-lysinium(1+) + MNXM95609 <=> diphosphate(3-) + AMP + L-lysyl-tRNA(Lys)  (intracellular)
   Genes: Cri9333_0224

19. L-Leucine:tRNA(Leu) ligase (AMP-forming), EC 6.1.1.4
   H(+) + diphosphate(3-) + AMP + Leu-tRNA(Leu) <=> L-leucine zwitterion + ATP + tRNA(Leu)  (intracellular)
   Genes: Cri9333_3247

20. L-Threonine:tRNA(Thr) ligase (AMP-forming), EC 6.1.1.3
   H(+) + diphosphate(3-) + AMP + L-threonyl-tRNA(Thr) <=> L-threonine zwitterion + ATP + tRNA(Thr)  (intracellular)
   Genes: Cri9333_1419

21. L-Tryptophan -tRNA(Trp) ligase (AMP-forming), EC 6.1.1.2
   H(+) + diphosphate(3-) + AMP + L-tryptophyl-tRNA(Trp) <=> ATP + tRNA(Trp) + L-tryptophan zwitterion  (intracellular)
   Genes: Cri9333_3188

22. L-Tyrosine:tRNA(Tyr) ligase (AMP-forming), EC 6.1.1.1
   H(+) + diphosphate(3-) + AMP + L-tyrosyl-tRNA(Tyr) <=> ATP + L-tyrosine zwitterion + tRNA(Tyr)  (intracellular)
   Genes: Cri9333_0865

23. L-proline:tRNA(Pro) ligase (AMP-forming), EC 6.1.1.15
   H(+) + diphosphate(3-) + AMP + L-prolyl-tRNA(Pro) <=> L-proline + ATP + tRNA(Pro)  (intracellular)
   Genes: Cri9333_2344

Genes: Cri9333_1670, Cri9333_4017, Cri9333_2180, Cri9333_1792, Cri9333_3237, Cri9333_2018, Cri9333_3790, Cri9333_4697, Cri9333_1905, Cri9333_3931, Cri9333_4292, Cri9333_0060, Cri9333_0205, Cri9333_2592, Cri9333_0058, Cri9333_2929, Cri9333_0224, Cri9333_3247, Cri9333_1419, Cri9333_3188, Cri9333_0865, Cri9333_2344, Cri9333_3143, Cri9333_3927, Cri9333_4516